One subsystem of pcm.v1 (emilpaulitz/PCM), a genome-scale metabolic model of Arabidopsis thaliana: 9 reactions and 31 genes.

- H2O, water + Guanosine triphosphate => Orthophosphate + Guanosine diphosphate + H+, proton in the chloroplast. GTP phosphohydrolase, encoded by OtCpg00250. Imported from aragem model, gpr from Uniprot
- Adenosine 5-triphosphate + H+, proton + IDP <=> Adenosine 5-diphosphate + ITP in the chloroplast. ATP:IDP phosphotransferase (EC 2.7.4.6), encoded by NDPK3 [At4g11010] or AT4G23900 [At4g23900] or NDPK2 [At5g63310].
- Adenosine 5-triphosphate + H+, proton + dIDP <=> Adenosine 5-diphosphate + dITP in the chloroplast. ATP:dIDP phosphotransferase, encoded by NDPK3 [At4g11010] or NDPK2 [At5g63310] or AT4G23900 [At4g23900].
- H2O, water + H+, proton + Adenosine => Ammonia + Inosine in the chloroplast. adenosine aminohydrolase, encoded by Potri.011G000100. Evidence and GPR from Uniprot or BRENDA
- Orthophosphate + 2 H+, proton + Inosine => alpha-D-Ribose 1-phosphate + Hypoxanthine in the chloroplast. inosine:phosphate alpha-D-ribosyltransferase, encoded by Potri.001G272700 or Potri.015G038800 or Potri.006G095000 or Potri.005G239900 or Potri.003G126800 or Potri.012G047600 or Potri.001G464400 or Potri.002G167800 or Potri.016G107300 or Potri.009G040200 or Potri.001G104600 or Potri.003G125400 or Potri.016G109300 or Potri.001G272800 or Potri.001G106100 or Potri.011G162500 or Potri.016G033200 or Potri.001G246900 or Potri.009G067200 or Potri.014G094900 or Potri.002G021800 or Potri.009G067100 or Potri.006G035400. Evidence and GPR from Uniprot or BRENDA
- Orthophosphate + 2 H+, proton + Adenosine <=> Adenine + alpha-D-Ribose 1-phosphate in the chloroplast. adenosine:phosphate alpha-D-ribosyltransferase, encoded by Potri.001G272700 or Potri.015G038800 or Potri.006G095000 or Potri.005G239900 or Potri.003G126800 or Potri.012G047600 or Potri.001G464400 or Potri.002G167800 or Potri.016G107300 or Potri.009G040200 or Potri.001G104600 or Potri.003G125400 or Potri.016G109300 or Potri.001G272800 or Potri.001G106100 or Potri.011G162500 or Potri.016G033200 or Potri.001G246900 or Potri.009G067200 or Potri.014G094900 or Potri.002G021800 or Potri.009G067100 or Potri.006G035400. Evidence and GPR from Uniprot or BRENDA
- Orthophosphate + 2 H+, proton + Guanosine => alpha-D-Ribose 1-phosphate + Guanine in the chloroplast. guanosine:phosphate alpha-D-ribosyltransferase, encoded by Potri.001G272700 or Potri.015G038800 or Potri.006G095000 or Potri.005G239900 or Potri.003G126800 or Potri.012G047600 or Potri.001G464400 or Potri.002G167800 or Potri.016G107300 or Potri.009G040200 or Potri.001G104600 or Potri.003G125400 or Potri.016G109300 or Potri.001G272800 or Potri.001G106100 or Potri.011G162500 or Potri.016G033200 or Potri.001G246900 or Potri.009G067200 or Potri.014G094900 or Potri.002G021800 or Potri.009G067100 or Potri.006G035400. Evidence and GPR from Uniprot or BRENDA
- Adenosine 5-triphosphate + Ammonia + Xanthosine 5'-phosphate => Diphosphate, Pyrophosphate + Adenosine 5-monophosphate + 2 H+, proton + GMP in the chloroplast. xanthosine-5'-phosphate:ammonia ligase (AMP-forming), no gene assigned. Evidence and GPR from Uniprot or BRENDA
- H2O, water + Adenosine 5-monophosphate => Orthophosphate + Adenosine in the chloroplast. adenosine 5'-monophosphate phosphohydrolase, encoded by GRMZM2G044819_T01.CDS or GRMZM2G044819_T02.CDS or GRMZM2G044819_T03.CDS. Evidence and GPR from Uniprot or BRENDA

Genes: NDPK3, AT4G23900, NDPK2, OtCpg00250, GRMZM2G044819_T01.CDS, GRMZM2G044819_T02.CDS, GRMZM2G044819_T03.CDS, Potri.011G000100, Potri.001G272700, Potri.015G038800, Potri.006G095000, Potri.005G239900, Potri.003G126800, Potri.012G047600, Potri.001G464400, Potri.002G167800, Potri.016G107300, Potri.009G040200, Potri.001G104600, Potri.003G125400, Potri.016G109300, Potri.001G272800, Potri.001G106100, Potri.011G162500, Potri.016G033200, Potri.001G246900, Potri.009G067200, Potri.014G094900, Potri.002G021800, Potri.009G067100, Potri.006G035400

Subsystem: Purine metabolism,Nucleotide metabolism,